A KEGG organism pathway
Organism: Microbacterium sp. PAMC 28756 (Prokaryotes > Bacteria > Actinomycetota > Microbacterium)
Genes are placed on KEGG's reference pathway by orthology. The organism may not use every step.

## Interactions and regulation (reference wiring, genes placed by orthology)
- Key: -> activation, -| inhibition, => induced expression, =| repressed expression, --- binding, -+- dissociation, ..> indirect effect, -/- lost interaction, ... state change.
- Vancomycin is linked to AXH82_08270 [vanSAc] (relation type not given)
- AXH82_08270 [vanSAc] -> AXH82_08275 [vanRAc] (phosphorylation)
- AXH82_08275 [vanRAc] => AXH82_08905 [vanY]/AXH82_08280 [vanY]

## Genes
- AXH82_08270: histidine kinase [K18351; EC 2.7.13.3]
- AXH82_08275: two-component system response regulator [K18352]
- AXH82_14035: D-alanine--D-alanine ligase [K01921; EC 6.3.2.4]
- AXH82_08290: D-alanine--D-alanine ligase [K01921; EC 6.3.2.4]
- AXH82_15420: hypothetical protein [K01775; EC 5.1.1.1]
- AXH82_15425: hypothetical protein [K01775; EC 5.1.1.1]
- AXH82_08285: alanine racemase [K01775; EC 5.1.1.1]
- AXH82_10500: alanine racemase [K01775; EC 5.1.1.1]
- AXH82_16820: UDP-N-acetylmuramoylalanyl-D-glutamate--2,6-diaminopimelate ligase [K01929; EC 6.3.2.10]
- AXH82_16815: phospho-N-acetylmuramoyl-pentapeptide-transferase [K01000; EC 2.7.8.13]
- AXH82_16800: UDP-N-acetylglucosamine--N-acetylmuramyl-(pentapeptide) pyrophosphoryl-undecaprenol N-acetylglucosamine transferase [K02563; EC 2.4.1.227]
- AXH82_08905: peptidase M15 [K07260; EC 3.4.17.14]
- AXH82_08280: hypothetical protein [K07260; EC 3.4.17.14]

The pathway described above: Vancomycin resistance - Microbacterium sp. PAMC 28756
KEGG pathway mip01502
Class: Human Diseases > Drug resistance: antimicrobial

Vancomycin (VCM) is a glycopeptide antibiotic agent that inhibits the synthesis of peptidolgycan in the production of bacterial cell walls. It is active in most Gram-positive bacteria and acts by binding to the D-Ala-D-Ala C-terminus of pentapeptide, thus blocking the addition of subunits to the peptidoglycan backbone. The resistance to VCM was first described among enterococci in the late 1980s in Europe. Subsequently, vancomycin-resistant enteococci (VRE) have been observed in many countries. The genes encoding resistance are carried on plasmids that can tranfer themselves from cell to cell and on tranponsons that can jump from plamids to the chromosome. Up to now, at least six resistance operon types are characterized, namely VanA, VanB, VanC, VanD, VanE and VanG. The VanA and VanB operons are detected on plasmids or in the chromosome, whereas the rest are found in the chromosome. In addition, Streptomyces, which is non-pathogenic, non-glycopeptide-producing actinomycete, also shows high-level resistance to VCM. In Streptomyces, novel genes (vanK and vanJ) are characterized with no counterparts found in the resistance clusters of pathogenic bacteria. The expression of vancomycin resistance pathway is induced by the VanS-VanR two component system, and D-Ala-D-Lac or D-Ala-D-Ser dipsipeptides are formed in place of D-Ala-D-Ala dipeptide. Thus, VCM cannot bind to pentadepsipeptide[D-Lac] or pentadepsipeptide[D-Ser]. The D-Ala-D-Lac variation shows high levels of resistance to VCM, especially in VanA type, wheras the D-Ala-D-Ser variation shows low levels of resistance. The modified pepidoglycan can interact with cross-linking enzymes (PBPs), thus cell wall is successfully formed.
